# Cysteine and methionine metabolism - Chlamydia trachomatis RC-L2(s)/46
KEGG pathway ctry00270
Organism: Chlamydia trachomatis RC-L2(s)/46 (Prokaryotes > Bacteria > Chlamydiota > Chlamydia)
The steps and any description are KEGG's general ones. This genome's genes are matched to them by orthology.
Class: Metabolism > Amino acid metabolism

Cysteine and methionine are sulfur-containing amino acids. Cysteine is synthesized from serine through different pathways in different organism groups. In bacteria and plants, cysteine is converted from serine (via acetylserine) by transfer of hydrogen sulfide. In animals, methionine-derived homocysteine is used as sulfur source and its condensation product with serine (cystathionine) is converted to cysteine. Cysteine is metabolized to pyruvate in multiple routes. Methionine is an essential amino acid, which animals cannot synthesize. In bacteria and plants, methionine is synthesized from aspartate. S-Adenosylmethionine (SAM), synthesized from methionine and ATP, is a methyl group donor in many important transfer reactions including DNA methylation for regulation of gene expression. SAM may also be used to regenerate methionine in the methionine salvage pathway.

## Reactions
* 5'-Methylthioadenosine => S-Methyl-5-thio-D-ribose 1-phosphate. 5'-Methylthioadenosine + Orthophosphate <=> Adenine + S-Methyl-5-thio-D-ribose 1-phosphate (R01402, EC 2.4.2.28). Catalysed by purine-nucleoside/S-methyl-5'-thioadenosine phosphorylase / adenosine deaminase: CTRC46_00300.
* L-Aspartate => 4-Phospho-L-aspartate. ATP + L-Aspartate <=> ADP + 4-Phospho-L-aspartate (R00480, EC 2.7.2.4). Catalysed by aspartate kinase: CTRC46_01895.
* 4-Phospho-L-aspartate => L-Aspartate 4-semialdehyde. L-Aspartate 4-semialdehyde + Orthophosphate + NADP+ <=> 4-Phospho-L-aspartate + NADPH + H+ (R02291, EC 1.2.1.11). Catalysed by aspartate-semialdehyde dehydrogenase: CTRC46_01900.
* 3-Sulfino-L-alanine => 3-Sulfinylpyruvate. 3-Sulfino-L-alanine + 2-Oxoglutarate <=> 3-Sulfinylpyruvate + L-Glutamate (R02619, EC 2.6.1.1). Catalysed by aspartate aminotransferase: CTRC46_03360.
* L-Cysteine <=> Mercaptopyruvate. L-Cysteine + 2-Oxoglutarate <=> Mercaptopyruvate + Glutamate (R00896, EC 2.6.1.1). Catalysed by aspartate aminotransferase: CTRC46_03360.
* L-Cysteate <=> 3-Sulfopyruvate. L-Cysteate + 2-Oxoglutarate <=> 3-Sulfopyruvate + L-Glutamate (R02433, EC 2.6.1.1). Catalysed by aspartate aminotransferase: CTRC46_03360.
* (2R)-3-Sulfolactate <=> 3-Sulfopyruvate. (2R)-3-Sulfolactate + NAD+ <=> 3-Sulfopyruvate + NADH + H+ (R07136, EC 1.1.1.37). Catalysed by malate dehydrogenase: CTRC46_01965.
